AGORA2 Erysipelotrichaceae nov ERR2230108: NAD metabolism
Organism: Erysipelotrichaceae nov ERR2230108
13 reactions and 8 genes.

reaction | equation | compartment | EC | gene rule | PMID
ASPO2: L-aspartate oxidase | L-aspartate + NAD+ -> 2 H+ + Iminoaspartate + NADH | cytosol | 1.4.3.16 | - | -
QULNS: quinolinate synthase | Dihydroxyacetone phosphate + Iminoaspartate -> 2 H2O + phosphate + quinolinate(2-) | cytosol | 4.1.99.- | ERR2230108.contigs.RAST.CDS.1928 | -
NNDPR: Nicotinate-Nucleotide Diphosphorylase (Carboxylating) | 2 H+ + 5-Phospho-alpha-D-ribose 1-diphosphate + quinolinate(2-) -> CO2 + Nicotinate D-ribonucleotide + Diphosphate | cytosol | 2.4.2.19 | ERR2230108.contigs.RAST.CDS.1927 | -
NNATr: Nicotinate-Nucleotide Adenylyltransferase | ATP + H+ + Nicotinate D-ribonucleotide -> Deamino-NAD+ + Diphosphate | cytosol | 2.7.7.1, 2.7.7.18 | ERR2230108.contigs.RAST.CDS.2930 | -
NADS1: NAD synthase (nh3) | ATP + Deamino-NAD+ + Ammonium -> AMP + H+ + NAD+ + Diphosphate | cytosol | 6.3.1.5, 6.3.5.1 | ERR2230108.contigs.RAST.CDS.1463 | -
NADS2: NAD Synthase (Glutamine-Hydrolysing) | ATP + Deamino-NAD+ + L-glutamine + H2O -> AMP + L-glutamate + H+ + NAD+ + Diphosphate | cytosol | 6.3.5.1 | ERR2230108.contigs.RAST.CDS.1463 | -
NNDMBRT: Nicotinate-nucleotide dimethylbenzimidazole phosphoribosyltransferase | 5,6-Dimethylbenzimidazole + Nicotinate D-ribonucleotide -> N1-(5-Phospho-alpha-D-ribosyl)-5,6-dimethylbenzimidazole + H+ + Nicotinate | cytosol | 2.4.2.21 | - | -
NAPRT: NAPRTase | H+ + Nicotinate + 5-Phospho-alpha-D-ribose 1-diphosphate -> Nicotinate D-ribonucleotide + Diphosphate | cytosol | 2.4.2.11 | ERR2230108.contigs.RAST.CDS.1719 | -
NP1_r: nucleotide phosphatase | H+ + Nicotinate + alpha-D-Ribose 1-phosphate <-> Nicotinate D-ribonucleoside + phosphate | cytosol | 2.4.2.1 | ERR2230108.contigs.RAST.CDS.413 | -
NADK: NAD Kinase | ATP + NAD+ -> ADP + H+ + NADP+ | cytosol | 2.7.1.23 | ERR2230108.contigs.RAST.CDS.30 | -
NADK2: NAD kinase (dTTP) | dTTP + NAD+ -> dTDP + H+ + NADP+ | cytosol | 2.7.1.23 | ERR2230108.contigs.RAST.CDS.30 | -
PNP: Purine-Nucleoside Phosphorylase | phosphate + N-Ribosylnicotinamide <-> H+ + Nicotinamide + alpha-D-Ribose 1-phosphate | cytosol | 2.4.2.-, 2.4.2.1 | ERR2230108.contigs.RAST.CDS.413 | -
NNAM: nicotinamidase | H2O + Nicotinamide -> Nicotinate + Ammonium | cytosol | 3.5.1.19 | ERR2230108.contigs.RAST.CDS.2960 | -